# De Novo Triacylglycerol Biosynthesis TG(24:1(15Z)/16:1(9Z)/18:4(6Z,9Z,12Z,15Z)) (SMP0023889, PW024764)

Organism: Homo sapiens
Category: Metabolite Pathway / Metabolic

## Summary
A triglyceride (TG, triacylglycerol, TAG, or triacylglyceride) is an ester derived from glycerol and three fatty acids. Triglycerides are the main constituents of body fat in humans and other animals, as well as vegetable fat. They are also present in the blood to enable the bidirectional transference of adipose fat and blood glucose from the liver, and are a major component of human skin oils. (Wikipedia) De novo biosynthesis of triglycerides is also known as the phosphatidic acid pathway, and it is mainly associated with the liver and adipose tissue. All membrane-localized enzymes are coloured dark green in the image. First, dihydroxyacetone phosphate (or glycerone phosphate) from glycolysis is used by the cytosolic enzyme glycerol-3-phosphate dehydrogenase [NAD(+)] to synthesize sn-glycerol 3-phosphate. Second, the mitochondrial outer membrane enzyme glycerol-3-phosphate acyltransferase esterifies an acyl-group to the sn-1 position of sn-glycerol 3-phosphate to form 1-acyl-sn-glycerol 3-phosphate (lysophosphatidic acid or LPA). The next three steps are localized to the endoplasmic reticulum membrane. The enzyme 1-acyl-sn-glycerol-3-phosphate acyltransferase converts LPA into phosphatidic acid (1,2-diacyl-sn-glycerol 3-phosphate) by esterifying an acyl-group to the sn-2 position of the glycerol backbone. Next, magnesium-dependent phosphatidate phosphatase catalyzes the conversion of phosphatidic acid into diacylglycerol. Last, the enzyme diacylglycerol O-acyltransferase synthesizes triacylglycerol from diacylglycerol and a fatty acyl-CoA.

## Reactions
1. NADH + Dihydroxyacetone phosphate + Hydrogen Ion => NAD + Glycerol 3-phosphate; enzyme: Glycerol-3-phosphate dehydrogenase [NAD(+)], cytoplasmic (GPD1)
2. Nervonoyl-CoA + Glycerol 3-phosphate => Coenzyme A + LPA(24:1(15Z)/0:0); enzyme: Glycerol-3-phosphate acyltransferase 1, mitochondrial (GPAM)
3. LPA(24:1(15Z)/0:0) + Palmitoleyl-CoA => Coenzyme A + PA(24:1(15Z)/16:1(9Z)); enzyme: 1-acyl-sn-glycerol-3-phosphate acyltransferase alpha (AGPAT1)
4. Water + PA(24:1(15Z)/16:1(9Z)) => DG(24:1(15Z)/16:1(9Z)/0:0) + Phosphate; enzyme: Phosphatidate phosphatase LPIN1 (LPIN1)
5. DG(24:1(15Z)/16:1(9Z)/0:0) + Stearidonoyl-CoA => Coenzyme A + TG(24:1(15Z)/16:1(9Z)/18:4(6Z,9Z,12Z,15Z)); enzyme: Diacylglycerol O-acyltransferase 1 (DGAT1)

## Linked pathways
Glycolysis via Dihydroxyacetone phosphate

## Proteins
Glycerol-3-phosphate acyltransferase 1, mitochondrial (GPAM, Q9HCL2); Glycerol-3-phosphate dehydrogenase [NAD(+)], cytoplasmic (GPD1, P21695); 1-acyl-sn-glycerol-3-phosphate acyltransferase alpha (AGPAT1, Q99943); Diacylglycerol O-acyltransferase 1 (DGAT1, O75907); Phosphatidate phosphatase LPIN1 (LPIN1, Q14693)

## Metabolites
Coenzyme A; DG(24:1(15Z)/16:1(9Z)/0:0); Dihydroxyacetone phosphate; Glycerol 3-phosphate; Hydrogen Ion; LPA(24:1(15Z)/0:0); NAD; NADH; Nervonoyl-CoA; PA(24:1(15Z)/16:1(9Z)); Palmitoleyl-CoA; Phosphate; Stearidonoyl-CoA; TG(24:1(15Z)/16:1(9Z)/18:4(6Z,9Z,12Z,15Z)); Water

## References
PMID 18238778, PMID 21873652, PMID 16214399, PMID 8944226, PMID 24549054, PMID 7772607, PMID 14702039, PMID 17974005